Pentose phosphate pathway in Mycobacterium tuberculosis K
Subsystem of 1249615.4 (emmamglass/PATHGENN), a genome-scale metabolic model of Mycobacterium tuberculosis K. It holds 14 reactions and 18 genes.
The model file names no subsystems; reactions are grouped by the subsystem or pathway that their identifiers have in BiGG, VMH, KEGG or MetaCyc, so a group may be only a fragment of its pathway.
Gene identifiers with a prefix, such as ppru:FDP22_18520, appear to be sequence matches in KEGG and can belong to other species.

reaction | equation | compartment | EC | gene rule | PMID
D-glucose:ubiquinone oxidoreductase | Q + ALPHA-D-GLUCOSE ⇌ Gluconolactone + QH2 | cytosol | 1.1.5.2 | ppru:FDP22_18520 or add:HUW48_12280 | -
2-Deoxy-D-Ribose-5-Phosphate Acetaldehyde-Lyase (D-Glyceraldehyde-3-Phosphate-Forming) | deoxyribose-5-phosphate ⇌ Acetaldehyde + Glyceraldehyde3-phosphate | cytosol | 4.1.2.4 | mtu:Rv0478 | -
Transaldolase | Glyceraldehyde3-phosphate + Sedoheptulose7-phosphate ⇌ D-fructose-6-phosphate + D-Erythrose4-phosphate | cytosol | 2.2.1.2 | mtc:MT1495 | -
D-Fructose 6-phosphate:D-glyceraldehyde-3-phosphate glycolaldehyde transferase | D-Xylulose5-phosphate + D-Erythrose4-phosphate ⇌ 6-O-phosphonato-beta-D-fructofuranose + Glyceraldehyde3-phosphate | cytosol | 2.2.1.1 | mtf:TBFG_11477 or apv:Apar_0129 | -
Transketolase | D-Xylulose5-phosphate + alpha-D-Ribose 5-phosphate ⇌ Glyceraldehyde3-phosphate + Sedoheptulose7-phosphate | cytosol | 2.2.1.1 | mtf:TBFG_11477 or apv:Apar_0129 | -
ATP:(R)-glycerate 2-phosphotransferase | ATP + Glycerate ⇌ ADP + H+ + 2-Phospho-D-glycerate | cytosol | 2.7.1.-, 2.7.1.165, 2.7.1.31 | mtu:Rv2205c | -
6-phosphoglucose dehydrogenase | NADP + beta-D-Glucose 6-phosphate ⇌ 6-phospho-D-glucono-1-5-lactone + NADPH + H+ | cytosol | 1.1.1.49 | mtu:Rv1447c or mtu:Rv1121 | -
6-Phosphogluconolactonase | H2O + 6-phospho-D-glucono-1-5-lactone ⇌ H+ + 6-Phospho-D-gluconate | cytosol | 3.1.1.31 | mtu:Rv1445c | -
Phosphogluconate Dehydrogenase (Decarboxylating) | 6-Phospho-D-gluconate + NADP ⇌ D-Ribulose5-phosphate + NADPH + CO2 | cytosol | 1.1.1.351, 1.1.1.44 | mtc:MT1892 or snu:SPNA45_01674 or mkr:MKOR_00050 or mtu:Rv1122 | -
Erythrose-4-Phosphate Epimerase | D-Ribulose5-phosphate ⇌ D-Xylulose5-phosphate | cytosol | 5.1.3.1 | mtc:MT1452 | -
5-phosphoribose isomerase | ribose-5-phosphate ⇌ D-Ribulose5-phosphate | cytosol | 5.3.1.6 | mtu:Rv2465c | -
Ribokinase | D-Ribose + ATP ⇌ ADP + H+ + ribose-5-phosphate | cytosol | 2.7.1.15 | mtl:CCDC5180_2221 | -
5-phosphoribose pyrophosphorylase | ATP + ribose-5-phosphate ⇌ AMP + H+ + PRPP | cytosol | 2.7.6.1 | mtu:Rv1017c | -
Deoxyribokinase | ADP + H+ + deoxyribose-5-phosphate ⇌ Thyminose + ATP | cytosol | 2.7.1.15 | mtl:CCDC5180_2221 | -

Genes: mtc:MT1495, mtc:MT1892, snu:SPNA45_01674, mkr:MKOR_00050, mtu:Rv1122, mtf:TBFG_11477, apv:Apar_0129, ppru:FDP22_18520, add:HUW48_12280, mtu:Rv0478, mtu:Rv2205c, mtu:Rv1447c, mtu:Rv1121, mtu:Rv1445c, mtc:MT1452, mtl:CCDC5180_2221, mtu:Rv2465c, mtu:Rv1017c